One subsystem of ModelinRefCondition_udp (SystemsBioinformatics/cbmpy), a genome-scale metabolic model of an organism or community that the file does not name: 16 reactions.
The model file names no subsystems; reactions are grouped by the subsystem or pathway that their identifiers have in BiGG, VMH, KEGG or MetaCyc, so a group may be only a fragment of its pathway.

- 3 ADP [cytosol] + 3 Phosphate [cytosol] + 14 H+ [periplasm] => 3 ATP [cytosol] + 11 H+ [cytosol] + 3 H2O [cytosol]. ATP synthase (four protons for one ATP) (periplasm) (EC 3.6.3.14), no gene assigned.
- 4 H+ [cytosol] + NADPH [cytosol] + Plastoquinone [thylakoid lumen] => NADP+ [cytosol] + 3 H+ [thylakoid lumen] + Plastoquinol [thylakoid lumen]. NAD(P)H dehydrogenase (plastoquinone-8 & 3 protons) (tilacoide), no gene assigned.
- NAD+ + NADPH => NADH + NADP+ in the cytosol. NAD transhydrogenase (EC 1.6.1.1, 1.6.1.2, 1.6.1.3), no gene assigned.
- H+ + NADPH + Oxidized thioredoxin => NADP+ + Reduced thioredoxin in the cytosol. thioredoxin reductase (NADPH) (EC 1.6.4.5, 1.8.1.9), no gene assigned.
- 4 H+ [cytosol] + NADH [cytosol] + Plastoquinone [thylakoid lumen] => NAD+ [cytosol] + 3 H+ [thylakoid lumen] + Plastoquinol [thylakoid lumen]. NAD(P)H dehydrogenase (plastoquinone-8 & 3 protons) (tilacoide), no gene assigned.
- Ubiquinone-8 [cytosol] + FADH2 [extracellular space] <=> Ubiquinol-8 [cytosol] + FAD [cytosol]. Succinate dehyrdogenase, no gene assigned.
- 3 ADP [cytosol] + 3 Phosphate [cytosol] + 14 H+ [thylakoid lumen] => 3 ATP [cytosol] + 11 H+ [cytosol] + 3 H2O [cytosol]. ATP synthetase(u), no gene assigned.
- H+ [cytosol] + NADH [cytosol] + Plastoquinone [thylakoid lumen] => NAD+ [cytosol] + Plastoquinol [thylakoid lumen]. NADH dehydrogenase 2 (plastoquinone-8) (tilacoide), no gene assigned.
- H+ + NADH + Ubiquinone-8 => NAD+ + Ubiquinol-8 in the cytosol. NADH dehydrogenase (ubiquinone-8 ), no gene assigned.
- 4 H+ [cytosol] + NADPH [cytosol] + Plastoquinone [periplasm] => NADP+ [cytosol] + 3 H+ [periplasm] + Plastoquinol [periplasm]. NAD(P)H dehydrogenase (plastoquinone-8 & 3 protons) (periplasm), no gene assigned.
- 2 H+ [cytosol] + Plastoquinol [periplasm] + 2 Ferricytochrome c6 [periplasm] => 4 H+ [periplasm] + Plastoquinone [periplasm] + 2 Ferrocytochrome c6 [periplasm]. cytochrome b6/f complex periplasm, no gene assigned.
- 4 H+ [cytosol] + 2 Ferrocytochrome c6 [periplasm] + 0.5 O2 [periplasm] => 2 H+ [periplasm] + 2 Ferricytochrome c6 [periplasm] + H2O [periplasm]. cytochrome c oxidase, synechocystis (2 protons), no gene assigned.
- 4 H+ [cytosol] + NADH [cytosol] + Plastoquinone [periplasm] => NAD+ [cytosol] + 3 H+ [periplasm] + Plastoquinol [periplasm]. NAD(P)H dehydrogenase (plastoquinone-8 & 3 protons) (periplasm), no gene assigned.
- Plastoquinol + 0.5 O2 => Plastoquinone + H2O in the periplasm. cytochrome oxidase bd (plastocianine-8_ 2 protons) (periplasm), no gene assigned.
- 2 H+ [cytosol] + 2 Plastocyanin(Cu2+) [periplasm] + Plastoquinol [periplasm] => 4 H+ [periplasm] + 2 Plastocyanin(Cu+) [periplasm] + Plastoquinone [periplasm]. cytochrome b6/f complex periplasm, no gene assigned.
- 4 H+ [cytosol] + 2 Plastocyanin(Cu+) [periplasm] + 0.5 O2 [periplasm] => 2 H+ [periplasm] + 2 Plastocyanin(Cu2+) [periplasm] + H2O [periplasm]. cytochrome c oxidase, synechocystis (2 protons periplasm), no gene assigned.

Subsystem: Oxidative Phosphorylation